One subsystem of AGORA2 Salmonella enterica subsp enterica serovar Newport str CVM 33953, a genome-scale metabolic model of Salmonella enterica subsp enterica serovar Newport str CVM 33953, version 2.01: 15 reactions and 17 genes.

1. 3,4-Dihydroxy-2-butanone-4-phosphate synthase, EC 4.1.99.12
   D-ribulose 5-phosphate(2-) => 3,4-dihydroxy-2-butanone 4-phosphate + Formate + H+  (cytosol)
   Genes: 789645.3.513_6.peg

2. riboflavin synthase, EC 2.5.1.9
   4-(1-D-Ribitylamino)-5-aminouracil + 3,4-dihydroxy-2-butanone 4-phosphate => 6,7-Dimethyl-8-(1-D-ribityl)lumazine + 2 H2O + phosphate  (cytosol)
   Genes: 789645.3.1498_8.peg

3. riboflavin synthase, EC 2.5.1.9
   2 6,7-Dimethyl-8-(1-D-ribityl)lumazine => 4-(1-D-Ribitylamino)-5-aminouracil + Riboflavin  (cytosol)
   Genes: 789645.3.2899_10.peg

4. CTP:riboflavin 5-phosphotransferase
   CTP + Riboflavin <=> CDP + FMN + H+  (cytosol)
   Genes: WP_000706454.1

5. Acid Phosphatase (FMN), EC 3.1.3.2
   FMN + H2O => phosphate + Riboflavin  (cytosol)
   Genes: WP_000985583.1 or WP_000217910.1

6. Riboflavin Kinase, EC 2.7.1.26
   ATP + Riboflavin => ADP + FMN + H+  (cytosol)
   Genes: 789645.3.3351_19_17.peg

7. FMN Adenylyltransferase, EC 2.7.7.2
   ATP + FMN + H+ => FAD + Diphosphate  (cytosol)
   Genes: 789645.3.3351_19_17.peg

8. diaminohydroxyphosphoribosylaminopryrimidine deaminase (25drapp), EC 3.5.4.26
   2,5-Diamino-6-(ribosylamino)-4-(3H)-pyrimidinone 5-phosphate + H2O + H+ => 5-Amino-6-(5-phosphoribosylamino)uracil + Ammonium  (cytosol)
   Genes: 789645.3.1497_2_5.peg

9. 5-amino-6-(5-phosphoribosylamino)uracil reductase, EC 1.1.1.193
   5-Amino-6-(5-phosphoribosylamino)uracil + H+ + NADPH => 5-Amino-6-(5-phosphoribitylamino)uracil + NADP+  (cytosol)
   Genes: 789645.3.1497_2_5.peg

10. pyrimidine phosphatase, EC 3.1.3.-
   5-Amino-6-(5-phosphoribitylamino)uracil + H2O => 4-(1-D-Ribitylamino)-5-aminouracil + phosphate  (cytosol)

11. Ferroxidase, EC 1.16.3.1
   4 Fe2+ + 4 H+ + O2 => 4 Fe3+ + 2 H2O  (cytosol)
   Genes: SEEN953_RS24765

12. GTP cyclohydrolase II, EC 3.5.4.25
   GTP + 3 H2O => 2,5-Diamino-6-hydroxy-4-(5-phosphoribosylamino)-pyrimidine + Formate + 2 H+ + Diphosphate  (cytosol)
   Genes: 789645.3.3698.peg

13. diaminohydroxyphosphoribosylaminopyrimidine deaminase, EC 3.5.4.26
   2,5-Diamino-6-hydroxy-4-(5-phosphoribosylamino)-pyrimidine + H2O + H+ => 5-Amino-6-(5-phosphoribosylamino)uracil + Ammonium  (cytosol)
   Genes: SEEN953_RS31500 and SEEN953_RS31500

14. GTP diphosphokinase, EC 2.7.6.5
   ATP + GTP => AMP + Guanosine 3-diphosphate 5-triphosphate + H+  (cytosol)
   Genes: SEEN953_RS25635 or SEEN953_RS45960

15. 5-Nucleotidase (dTMP), EC 3.1.3.35, 3.1.3.5, 3.1.3.89
   H2O + NMN => phosphate + N-Ribosylnicotinamide  (cytosol)
   Genes: (SEEN953_RS30730 or SEEN953_RS31885 or SEEN953_RS40120) or SEEN953_RS43460

Genes: WP_000985583.1, WP_000217910.1, 789645.3.1497_2_5.peg, 789645.3.513_6.peg, SEEN953_RS31500, SEEN953_RS24765, 789645.3.3351_19_17.peg, 789645.3.3698.peg, SEEN953_RS25635, SEEN953_RS45960, SEEN953_RS30730, SEEN953_RS31885, SEEN953_RS40120, SEEN953_RS43460, WP_000706454.1, 789645.3.1498_8.peg, 789645.3.2899_10.peg

Subsystem: Vitamin B2 metabolism